A KEGG organism pathway
Organism: Psychromonas sp. GE-S-Ul-11 (Prokaryotes > Bacteria > other Gammaproteobacteria > Psychromonas)
Derived from the reference map by orthology, which does not show that the pathway is active here.
Only part of this genome's gene assignments is listed here.

Reactions:
- D-erythro-1-(Imidazol-4-yl)glycerol 3-phosphate => 3-(Imidazol-4-yl)-2-oxopropyl phosphate. D-erythro-1-(Imidazol-4-yl)glycerol 3-phosphate <=> 3-(Imidazol-4-yl)-2-oxopropyl phosphate + H2O (R03457, EC 4.2.1.19). Catalysed by imidazoleglycerol-phosphate dehydratase / histidinol-phosphatase: hisB (ACJ3XG_15950).
- 3-(Imidazol-4-yl)-2-oxopropyl phosphate <=> L-Histidinol phosphate. L-Histidinol phosphate + 2-Oxoglutarate <=> 3-(Imidazol-4-yl)-2-oxopropyl phosphate + L-Glutamate (R03243, EC 2.6.1.9). Catalysed by histidinol-phosphate aminotransferase: hisC (ACJ3XG_12985), hisC (ACJ3XG_15945).
- L-Histidinol phosphate => L-Histidinol. L-Histidinol phosphate + H2O <=> L-Histidinol + Orthophosphate (R03013, EC 3.1.3.15). Catalysed by imidazoleglycerol-phosphate dehydratase / histidinol-phosphatase: hisB.

The pathway described above: Histidine metabolism - Psychromonas sp. GE-S-Ul-11
KEGG pathway psys00340
Class: Metabolism > Amino acid metabolism
